Folate metabolism in Homo sapiens
Subsystem of iPSC_DA (opencobra/cobratoolbox), a genome-scale metabolic model of Homo sapiens. It holds 10 reactions and 13 genes.

1. Methylenetetrahydrofolate Dehydrogenase (NAD), Mitochondrial (MTHFD2m), EC 1.5.1.15
   NAD+ + 5,10-Methylenetetrahydrofolate <-> NADH + 5,10-Methenyltetrahydrofolate  (mitochondrion)
   Genes: MTHFD2

2. Methenyltetrahydrifikate Cyclohydrolase, Mitochondrial (MTHFCm), EC 1.5.1.15, 3.5.4.9
   H2O + 5,10-Methenyltetrahydrofolate <-> 10-Formyltetrahydrofolate + H+  (mitochondrion)
   Genes: (MTHFD1L) or (MTHFD2)

3. Dihydrofolate:NAD+ Oxidoreductase (r0512), EC 1.5.1.3
   NAD+ + 7,8-Dihydrofolate <-> NADH + Folate  (cytosol)
   Genes: DHFR

4. 5-Formethyltetrahydrofolate Cyclo-Ligase (FTHFCL), EC 6.3.3.2
   ATP + 5-Formyltetrahydrofolate -> ADP + Orthophosphate + 5,10-Methenyltetrahydrofolate  (cytosol)
   Genes: MTHFS

5. Methenyltetrahydrofolate Cyclohydrolase (MTHFC), EC 1.5.1.15, 3.5.4.9
   H2O + 5,10-Methenyltetrahydrofolate <-> 10-Formyltetrahydrofolate + H+  (cytosol)
   Genes: (MTHFD1) or (MTHFD2P1) or (MTHFD2L)

6. Formyltetrahydrofolate Dehydrogenase (FTHFDH), EC 1.5.1.6
   10-Formyltetrahydrofolate + H2O + NADP+ -> H+ + NADPH + CO2 + 5,6,7,8-Tetrahydrofolate  (cytosol)
   Genes: (ALDH1L1) or (ALDH1L2)

7. Folylpolyglutamyl Synthetase (r1382)
   6 H2O + 6 ATP + 6 L-Glutamate + 5,6,7,8-Tetrahydrofolate -> 6 ADP + 6 Orthophosphate + Thf-Hexaglutamate  (cytosol)
   Genes: FPGS

8. Gamma-Glutamyl Hydrolase (r1383)
   Thf-Hexaglutamate -> 6 L-Glutamate + 5,6,7,8-Tetrahydrofolate  (cytosol)
   Genes: GGH

9. Formate-Tetrahydrofolate Ligase (FTHFL)
   ATP + Formate + 5,6,7,8-Tetrahydrofolate -> 10-Formyltetrahydrofolate + ADP + Orthophosphate  (cytosol)
   Genes: (MTHFD1) or (LOC286297)

10. 5-Methyltetrahydrofolate:NAD+ Oxidoreductase / Ec:1.5.1.20 (r0792)
   NAD+ + 5-Methyltetrahydrofolate <-> 2 H+ + NADH + 5,10-Methylenetetrahydrofolate  (cytosol)
   Genes: MTHFR